SRR9220463.asm1 (Gibbons-Lab/2021_microbiome_course_data): Anaplerotic Reactions
Organism: an organism or community that the file does not name
8 reactions and 11 genes.
The model file names no subsystems; reactions are grouped by the subsystem or pathway that their identifiers have in BiGG, VMH, KEGG or MetaCyc, so a group may be only a fragment of its pathway.

1. Isocitrate lyase, EC 4.1.3.1
   Isocitrate → Glyoxylate + Succinate  (cytosol)
   Genes: k141_215_4

2. Malate synthase, EC 2.3.3.9
   Acetyl-CoA + Glyoxylate + H2O → CoA + H+ + L-Malate  (cytosol)
   Genes: k141_185_41 or k141_215_3

3. Malic enzyme (NAD), EC 1.1.1.38, 1.1.1.39
   L-Malate + NAD+ → CO2 + NADH + Pyruvate  (cytosol)
   Genes: k141_186_46 or k141_40_15

4. Malic enzyme (NADP), EC 1.1.1.40
   L-Malate + NADP+ → CO2 + NADPH + Pyruvate  (cytosol)
   Genes: k141_186_46 or k141_40_15

5. Inorganic diphosphatase, EC 3.6.1.1
   H2O + Diphosphate → H+ + 2 Phosphate  (cytosol)
   Genes: k141_154_46 or k141_186_6 or k141_254_215 or k141_254_255

6. Inorganic triphosphatase, EC 3.6.1.25
   H2O + Inorganic triphosphate → H+ + Phosphate + Diphosphate  (cytosol)
   Genes: k141_186_6 or k141_254_255

7. Phosphoenolpyruvate carboxylase, EC 4.1.1.31
   CO2 + H2O + Phosphoenolpyruvate → H+ + Oxaloacetate + Phosphate  (cytosol)
   Genes: k141_130_126

8. Phosphoenolpyruvate carboxykinase, EC 4.1.1.49
   ATP + Oxaloacetate → ADP + CO2 + Phosphoenolpyruvate  (cytosol)
   Genes: k141_75_154

Genes: k141_215_4, k141_185_41, k141_215_3, k141_186_46, k141_40_15, k141_154_46, k141_186_6, k141_254_215, k141_254_255, k141_130_126, k141_75_154